One subsystem of Lactobacillus secaliphilus strain DSM 17896 (Tjmoutinho/Lactobacillus), a genome-scale metabolic model of Limosilactobacillus secaliphilus: 7 reactions and 8 genes.
The model file names no subsystems; reactions are grouped by the subsystem or pathway that their identifiers have in BiGG, VMH, KEGG or MetaCyc, so a group may be only a fragment of its pathway.

1. dTTP:alpha-D-glucose-1-phosphate thymidylyltransferase, EC 2.7.7.24
   Glucose-1-phosphate + TTP <=> PPi + dTDPglucose  (cytosol)
   Genes: 396268_._3_._peg_._602

2. dTDPglucose 4,6-hydro-lyase, EC 4.2.1.46
   dTDPglucose => H2O + dTDP-4-oxo-6-deoxy-D-glucose  (cytosol)
   Genes: 396268_._3_._peg_._600

3. dTDP-4-dehydro-6-deoxy-D-glucose 3,5-epimerase, EC 5.1.3.13
   dTDP-4-oxo-6-deoxy-D-glucose <=> dTDP-4-oxo-L-rhamnose  (cytosol)
   Genes: 396268_._3_._peg_._601

4. dTDP-6-deoxy-L-mannose:NADP+ 4-oxidoreductase, EC 1.1.1.133
   NADP + dTDP-rhamnose <=> NADPH + H+ + dTDP-4-oxo-L-rhamnose  (cytosol)
   Genes: 396268_._3_._peg_._599 or 396268_._3_._peg_._599

5. 1D-myo-Inositol 3-phosphate phosphohydrolase, EC 3.1.3.25
   H2O + Inositol 3-phosphate => Phosphate + L-Inositol  (cytosol)
   Genes: 396268_._3_._peg_._340

6. ATP:streptomycin 6-phosphotransferase, EC 2.7.1.72
   ATP + Streptomycin <=> ADP + Streptomycin 6-phosphate  (cytosol)
   Genes: 396268_._3_._peg_._232 or 396268_._3_._peg_._742

7. ATP:D-glucose 6-phosphotransferase, EC 2.7.1.1, 2.7.1.2
   ATP + D-Glucose <=> ADP + H+ + D-glucose-6-phosphate  (cytosol)
   Genes: 396268_._3_._peg_._171

Genes: 396268_._3_._peg_._601, 396268_._3_._peg_._600, 396268_._3_._peg_._602, 396268_._3_._peg_._340, 396268_._3_._peg_._232, 396268_._3_._peg_._742, 396268_._3_._peg_._171, 396268_._3_._peg_._599

Subsystem: Streptomycin biosynthesis